D-galactose degradation I (Leloir pathway) in an organism or community that the file does not name
Subsystem of 382_genome (pavan-kumar-s/community_modelling), a genome-scale metabolic model of an organism or community that the file does not name. It holds 14 reactions and 6 genes.

reaction | equation | compartment | EC | gene rule | PMID
rxn00214_c0: UDPglucose 4-epimerase | UDP-glucose <=> UDP-galactose | cytosol | 5.1.3.2 | NODE_3_10309_9296 | -
rxn00701_c0: UDPglucose:alpha-D-galactose-1-phosphate uridylyltransferase | UDP-glucose + D-Galactose 1-phosphate <=> Glucose-1-phosphate + UDP-galactose | cytosol | 2.7.7.12 | NODE_3_9283_8240 | -
rxn00704_c0: alpha-D-Glucose 1-phosphate 1,6-phosphomutase | Glucose-1-phosphate <=> D-glucose-6-phosphate | cytosol | 5.4.2.2, 2.7.5.1 | NODE_1_3971848_3973485 | -
rxn12204_c0: alpha-D-glucose 1,6-phosphomutase | Glucose-1-phosphate <=> beta-D-Glucose 6-phosphate | cytosol | 5.4.2.2, 2.7.5.1 | NODE_1_3971848_3973485 | -
rxn00295_c0: UDP-N-acetyl-D-glucosamine 4-epimerase | UDP-N-acetylglucosamine <=> UDP-N-acetyl-D-galactosamine | cytosol | 5.1.3.2 | NODE_3_10309_9296 | -
rxn00778_c0: D-Ribose 1,5-phosphomutase | Ribose 1-phosphate <=> ribose-5-phosphate | cytosol | 5.4.2.2, 2.7.5.1 | NODE_1_3971848_3973485 or NODE_1_3262874_3264094 | -
rxn01171_c0: D-glucose 1-epimerase | D-Glucose <=> beta-D-Glucose | cytosol | 5.1.3.3 | NODE_3_7061_6054 | -
rxn02138_c0: dTDPglucose 4-epimerase | dTDPglucose <=> dTDP-galactose | cytosol | 5.1.3.2 | NODE_3_10309_9296 | -
rxn02379_c0: alpha-D-Hexose 1-phosphate 1,6-phosphomutase | alpha-D-Hexose 1-phosphate <=> alpha-D-Hexose 6-phosphate | cytosol | 5.4.2.2, 2.7.5.1 | NODE_1_3971848_3973485 | -
rxn08582_c0: aldose-1-epimerase | beta D-Galactose <=> Galactose | cytosol | 5.1.3.3 | NODE_3_7061_6054 | -
rxn00808_c0: ATP:D-galactose 1-phosphotransferase | ATP + Galactose => H+ + ADP + D-Galactose 1-phosphate | cytosol | 2.7.1.6 | NODE_3_8233_7088 | -
rxn15115_c0: D-Ribose 1,5-phosphomutase | Ribose 1-phosphate <=> alpha-D-Ribose 5-phosphate | cytosol | 5.4.2.2, 2.7.5.1 | NODE_1_3971848_3973485 or NODE_1_3262874_3264094 | -
rxn15120_c0: ATP:D-galactose 1-phosphotransferase | ATP + beta D-Galactose => H+ + ADP + D-Galactose 1-phosphate | cytosol | 2.7.1.6 | NODE_3_8233_7088 | -
rxn15121_c0: ATP:D-galactose 1-phosphotransferase | ATP + alpha-D-Galactose => H+ + ADP + D-Galactose 1-phosphate | cytosol | 2.7.1.6 | NODE_3_8233_7088 | -